Glyoxylate and dicarboxylate metabolism in Fusobacterium hwasookii ChDC F174
Subsystem of 1307442.5 (emmamglass/PATHGENN), a genome-scale metabolic model of Fusobacterium hwasookii ChDC F174. It holds 5 reactions and 4 genes.
The model file names no subsystems; reactions are grouped by the subsystem or pathway that their identifiers have in BiGG, VMH, KEGG or MetaCyc, so a group may be only a fragment of its pathway.
Identifiers like fhw:RN87_06905 are KEGG genes, often of other species, which seem to stand in for this genome's matching genes.

reaction | equation | compartment | EC | gene rule | PMID
rxn34300_c: Glycolate dehydrogenase (NAD) | NAD + Glycolate ⇌ NADH + Glyoxalate + H+ | cytosol | 1.1.1.26, 1.1.1.29, 1.1.99.14 | fhw:RN87_06905 | -
rxn01305_c: 1,2-Ethanediol:Nad+ Oxidoreductase | 1,2-Ethanediol + NAD ⇌ NADH + H+ + Glycolaldehyde | cytosol | 1.1.1.77 | fpd:CTM68_03905 | -
rxn33328_c: Nad+ Oxidoreductase | NAD + Formate → NADH + CO2 | cytosol | 1.17.1.9, 1.2.1.2 | tos:Theos_1375 | -
rxn01281_c: (R)-Glycerate:NADP+ oxidoreductase | NADP + Glycerate ⇌ Tartronate semialdehyde + NADPH + H+ | cytosol | 1.1.1.60 | thl:TEH_05280 | -
rxn34233_c: 2-Hydroxy-3-Oxopropionate Reductase | NAD + Glycerate ⇌ NADH + H+ + Tartronate semialdehyde | cytosol | 1.1.1.60 | thl:TEH_05280 | -

Genes: fhw:RN87_06905, fpd:CTM68_03905, tos:Theos_1375, thl:TEH_05280